Generated by homology with MetaCyc database (JunGeng/Microbiota-D3): propanoyl CoA degradation I
Organism: Parabacteroides distasonis ATCC 8503
3 reactions and 6 genes.

1. propionyl-CoA carboxylase;propionyl CoA carboxylase, EC 6.4.1.3
   ATP + hydrogencarbonate + propanoyl-CoA <-> ADP + (S)-methylmalonyl-CoA + H+ + phosphate  (system)
   Genes: FQN59_RS13800 or FQN59_RS00880 or FQN59_RS14375

2. methylmalonyl-CoA epimerase;DL-methylmalonyl-CoA racemase;methylmalonyl CoA epimerase, EC 5.1.99.1
   (R)-methylmalonyl-CoA <-> (S)-methylmalonyl-CoA  (system)
   Genes: mce

3. methylmalonyl-CoA mutase, EC 5.4.99.2
   (R)-methylmalonyl-CoA <-> succinyl-CoA  (system)
   Genes: WP_005854126.1 or WP_011966808.1

Genes: FQN59_RS13800, FQN59_RS00880, FQN59_RS14375, WP_005854126.1, WP_011966808.1, mce